# Cardiolipin Biosynthesis CL(a-15:0/18:0/20:0/25:0) (SMP0239777)

Organism: Homo sapiens
Category: Metabolite Pathway / Metabolic

## Description
Cardiolipin (CL) is an important component of the inner mitochondrial membrane where it constitutes about 20% of the total lipid composition. It is essential for the optimal function of numerous enzymes that are involved in mitochondrial energy metabolism (Wikipedia). Cardiolipin biosynthesis occurs mainly in the mitochondria, but there also exists an alternative synthesis route for CDP-diacylglycerol that takes place in the endoplasmic reticulum. This second route may supplement this pathway. All membrane-localized enzymes are coloured dark green in the image. First, dihydroxyacetone phosphate (or glycerone phosphate) from glycolysis is used by the cytosolic enzyme glycerol-3-phosphate dehydrogenase [NAD(+)] to synthesize sn-glycerol 3-phosphate. Second, the mitochondrial outer membrane enzyme glycerol-3-phosphate acyltransferase esterifies an acyl-group to the sn-1 position of sn-glycerol 3-phosphate to form 1-acyl-sn-glycerol 3-phosphate (lysophosphatidic acid or LPA). Third, the enzyme 1-acyl-sn-glycerol-3-phosphate acyltransferase converts LPA into phosphatidic acid (PA or 1,2-diacyl-sn-glycerol 3-phosphate) by esterifying an acyl-group to the sn-2 position of the glycerol backbone. PA is then transferred to the inner mitochondrial membrane to continue cardiolipin synthesis. Fourth, magnesium-dependent phosphatidate cytidylyltransferase catalyzes the conversion of PA into CDP-diacylglycerol. Fifth, CDP-diacylglycerol--glycerol-3-phosphate 3-phosphatidyltransferase synthesizes phosphatidylglycerophosphate (PGP). Sixth, phosphatidylglycerophosphatase and protein-tyrosine phosphatase dephosphorylates PGP to form phosphatidylglycerol (PG). Last, cardiolipin synthase catalyzes the synthesis of cardiolipin by transferring a phosphatidyl group from a second CDP-diacylglycerol to PG. It requires a divalent metal cation cofactor.

## Proteins
Glycerol-3-phosphate dehydrogenase [NAD(+)], cytoplasmic (GPD1, P21695); 1-Acyl-sn-glycerol-3-phosphate acyltransferase epsilon (AGPAT5, Q9NUQ2); Phosphatidate cytidylyltransferase 2 (CDS2, O95674); CDP-diacylglycerol--glycerol-3-phosphate 3-phosphatidyltransferase, mitochondrial (PGS1, Q32NB8); Phosphatidylglycerophosphatase and protein-tyrosine phosphatase 1 (PTPMT1, Q8WUK0); Cardiolipin synthase (CRLS1, Q9UJA2); Glycerol-3-phosphate acyltransferase

## Genes in the diagram
GPAM

## Metabolites
Anteisopentadecanoyl-CoA; CDP-DG(20:0/25:0); Coenzyme A; Cytidine monophosphate; Cytidine triphosphate; Dihydroxyacetone phosphate; Glycerol 3-phosphate; Hydrogen Ion; NAD; NADH; PG(16:0/16:0); Phosphate; Pyrophosphate; Stearoyl-CoA; Water

## Reactions among these elements
1. Dihydroxyacetone phosphate + NADH => Glycerol 3-phosphate + NAD; enzyme: Glycerol-3-phosphate dehydrogenase [NAD(+)], cytoplasmic (GPD1)

## References
PMID 16678169, PMID 21173190, PMID 22409430, PMID 16460752, PMID 24549054, PMID 7772607, PMID 14702039, PMID 17974005